One subsystem of Lactobacillus plantarum strain L31-1 (Tjmoutinho/Lactobacillus), a genome-scale metabolic model of Lactiplantibacillus plantarum: 8 reactions and 6 genes.
The model file names no subsystems; reactions are grouped by the subsystem or pathway that their identifiers have in BiGG, VMH, KEGG or MetaCyc, so a group may be only a fragment of its pathway.

1. D-ribulose 5-phosphate formate-lyase (L-3,4-dihydroxybutan-2-one 4-phosphate-forming), EC 4.1.99.12
   D-Ribulose5-phosphate → Formate + H+ + 3-4-dihydroxy-2-butanone4-phosphate  (cytosol)
   Genes: 1590_._150_._peg_._2329 and 1590_._150_._peg_._2329

2. 5-amino-6-(D-ribitylamino)uracil butanedionetransferase, EC 2.5.1.78
   4--1-D-Ribitylamino-5-aminouracil + 3-4-dihydroxy-2-butanone4-phosphate ⇌ 2 H2O + Phosphate + H+ + 6-7-Dimethyl-8--1-D-ribityllumazine  (cytosol)
   Genes: 1590_._150_._peg_._2330

3. 6,7-Dimethyl-8-(1-D-ribityl)lumazine:6,7-dimethyl-8-(1-D-ribityl)lumazine 2,3-butanediyltransferase, EC 2.5.1.9
   H+ + 2 6-7-Dimethyl-8--1-D-ribityllumazine → Riboflavin + 4--1-D-Ribitylamino-5-aminouracil  (cytosol)
   Genes: 1590_._150_._peg_._2328

4. ATP:riboflavin 5'-phosphotransferase, EC 2.7.1.26
   ATP + Riboflavin ⇌ ADP + FMN + H+  (cytosol)
   Genes: (1590_._150_._peg_._1385 or 1590_._150_._peg_._3036) and (1590_._150_._peg_._1385 or 1590_._150_._peg_._3036)

5. ATP:FMN adenylyltransferase, EC 2.7.7.2
   ATP + FMN → PPi + FAD  (cytosol)
   Genes: (1590_._150_._peg_._1385 or 1590_._150_._peg_._3036) and (1590_._150_._peg_._1385 or 1590_._150_._peg_._3036)

6. GTP 7,8-8,9-dihydrolase (diphosphate-forming), EC 3.5.4.25
   3 H2O + GTP → PPi + Formate + 3 H+ + 2,5-Diamino-6-(5'-phosphoribosylamino)-4-pyrimidineone  (cytosol)
   Genes: 1590_._150_._peg_._2329

7. 2,5-Diamino-6-hydroxy-4-(5-phosphoribosylamino)-pyrimidine 2-aminohydrolase, EC 3.5.4.26
   H2O + H+ + 2,5-Diamino-6-(5'-phosphoribosylamino)-4-pyrimidineone → NH3 + 5-Amino-6--5-phosphoribosylaminouracil  (cytosol)
   Genes: 1590_._150_._peg_._2327 and 1590_._150_._peg_._2327

8. 5-amino-6-(5-phosphoribitylamino)uracil:NADP+ 1'-oxidoreductase, EC 1.1.1.193
   NADP + 5-Amino-6--5-phosphoribitylaminouracil ⇌ NADPH + H+ + 5-Amino-6--5-phosphoribosylaminouracil  (cytosol)
   Genes: 1590_._150_._peg_._2327 or 1590_._150_._peg_._2327

Subsystem: Riboflavin metabolism